Cardiolipin Biosynthesis CL(16:0/16:0/16:0/16:0) (SMP0092425, PW093446)

Organism: Rattus norvegicus
Category: Metabolic

Summary
Cardiolipin (CL) is an important component of the inner mitochondrial membrane where it constitutes about 20% of the total lipid composition. It is essential for the optimal function of numerous enzymes that are involved in mitochondrial energy metabolism (Wikipedia). Cardiolipin biosynthesis occurs mainly in the mitochondria, but there also exists an alternative synthesis route for CDP-diacylglycerol that takes place in the endoplasmic reticulum. This second route may supplement this pathway. All membrane-localized enzymes are coloured dark green in the image. First, dihydroxyacetone phosphate (or glycerone phosphate) from glycolysis is used by the cytosolic enzyme glycerol-3-phosphate dehydrogenase [NAD(+)] to synthesize sn-glycerol 3-phosphate. Second, the mitochondrial outer membrane enzyme glycerol-3-phosphate acyltransferase esterifies an acyl-group to the sn-1 position of sn-glycerol 3-phosphate to form 1-acyl-sn-glycerol 3-phosphate (lysophosphatidic acid or LPA). Third, the enzyme 1-acyl-sn-glycerol-3-phosphate acyltransferase converts LPA into phosphatidic acid (PA or 1,2-diacyl-sn-glycerol 3-phosphate) by esterifying an acyl-group to the sn-2 position of the glycerol backbone. PA is then transferred to the inner mitochondrial membrane to continue cardiolipin synthesis. Fourth, magnesium-dependent phosphatidate cytidylyltransferase catalyzes the conversion of PA into CDP-diacylglycerol. Fifth, CDP-diacylglycerol--glycerol-3-phosphate 3-phosphatidyltransferase synthesizes phosphatidylglycerophosphate (PGP). Sixth, phosphatidylglycerophosphatase and protein-tyrosine phosphatase dephosphorylates PGP to form phosphatidylglycerol (PG). Last, cardiolipin synthase catalyzes the synthesis of cardiolipin by transferring a phosphatidyl group from a second CDP-diacylglycerol to PG. It requires a divalent metal cation cofactor.

Proteins
Phosphatidate cytidylyltransferase (Cds2, G3V8W2); Phosphatidylglycerophosphatase and protein-tyrosine phosphatase 1 (Ptpmt1, G3V7B6); CDP-diacylglycerol--glycerol-3-phosphate 3-phosphatidyltransferase (Pgs1, D4A5W8); Cardiolipin synthase (CMP-forming) (Crls1, Q5U2V5); Glycerol-3-phosphate dehydrogenase [NAD(+)] (Gpd1l, D3ZAP9); Glycerol-3-phosphate acyltransferase 2, mitochondrial (Gpat2, D3ZI76); 1-acylglycerol-3-phosphate O-acyltransferase 1

Metabolites
CDP-DG(16:0/16:0); CL(16:0/16:0/16:0/16:0); Coenzyme A; Cytidine monophosphate; Cytidine triphosphate; Dihydroxyacetone phosphate; Glycerol 3-phosphate; Hydrogen Ion; LPA(16:0/0:0); NAD; NADH; PA(16:0/16:0); PG(16:0/16:0); PGP(16:0/16:0); Palmityl-CoA; Phosphate; Pyrophosphate; Water

Steps
1. NADH + Dihydroxyacetone phosphate + Hydrogen Ion => NAD + Glycerol 3-phosphate; catalysed by Glycerol-3-phosphate dehydrogenase [NAD(+)], cytoplasmic (Gpd1l)
2. Palmityl-CoA + Glycerol 3-phosphate => Coenzyme A + LPA(16:0/0:0); catalysed by Glycerol-3-phosphate acyltransferase 2, mitochondrial (Gpat2)
3. Palmityl-CoA + LPA(16:0/0:0) => Coenzyme A + PA(16:0/16:0); catalysed by 1-acylglycerol-3-phosphate O-acyltransferase 1
4. Transport: PA(16:0/16:0) [Mitochondrial Outer Membrane] => PA(16:0/16:0) [Mitochondrial Inner Membrane]
5. Cytidine triphosphate + PA(16:0/16:0) => Pyrophosphate + CDP-DG(16:0/16:0); catalysed by Phosphatidate cytidylyltransferase (Cds2); EC 2.7.7.41
6. Glycerol 3-phosphate + CDP-DG(16:0/16:0) => Cytidine monophosphate + PGP(16:0/16:0); catalysed by CDP-diacylglycerol--glycerol-3-phosphate 3-phosphatidyltransferase (Pgs1); EC 2.7.8.5
7. Water + PGP(16:0/16:0) => PG(16:0/16:0) + Phosphate; catalysed by Phosphatidylglycerophosphatase and protein-tyrosine phosphatase 1 (Ptpmt1)
8. PG(16:0/16:0) + CDP-DG(16:0/16:0) => Cytidine monophosphate + CL(16:0/16:0/16:0/16:0); catalysed by Cardiolipin synthase (CMP-forming) (Crls1)

Linked pathways
Glycolysis via Dihydroxyacetone phosphate